Fatty acid elongation in cytosol (even) in Penicillium chrysogenum
Subsystem of Penicillium chrysogenum genome-scale model (SysBioChalmers/RAVEN), a genome-scale metabolic model of Penicillium chrysogenum. It holds 37 reactions and 10 genes.

reaction | equation | compartment | EC | gene rule | PMID
r0831: 3-hydroxypalmitoyl-[acyl-carrier-protein] dehydratase | 3-hydroxyhexanoyl-[acp] ⇌ H2O + trans-hex-2-enoyl-[acp] | cytosol | 4.2.1.61 | Pc14g00740 | 5721123, 11132945
r0832: enoyl-ACP reductase | hexanoyl-[acp] + NADP(+) ⇌ NADPH + trans-hex-2-enoyl-[acp] | cytosol | 1.3.1.9 | Pc14g00740 | 5721123, 11132945
r0833: acetyl-CoA:carbon-dioxide ligase (ADP-forming) | acetyl-CoA + carboxybiotin-carboxyl-carrier protein ⇌ holo-[carboxylase] + malonyl-CoA | cytosol | 6.4.1.2 | Pc13g03920 | 5721123, 11132945
r0834: 3-oxoacyl-[acyl-carrier-protein] synthase | hexanoyl-[acp] + malonyl-[acp] → 3-oxooctanoyl-[acp] + acyl-carrier protein + CO2 | cytosol | 2.3.1.41 | Pc14g00750 or Pc21g10840 or Pc22g09030 | 5721123, 11132945
r0835: 3-oxoacyl-[acyl-carrier-protein] reductase | 3-oxooctanoyl-[acp] + NADPH ⇌ 3-hydroxyoctanoyl-[acp] + NADP(+) | cytosol | 1.1.1.100 | Pc16g05150 or Pc16g12960 or Pc21g10840 or Pc21g17680 or Pc21g20220 or Pc21g21810 | 5721123, 11132945
r0836: 3-hydroxypalmitoyl-[acyl-carrier-protein] dehydratase | 3-hydroxyoctanoyl-[acp] ⇌ H2O + trans-oct-2-enoyl-[acp] | cytosol | 4.2.1.61 | Pc14g00740 | 5721123, 11132945
r0837: enoyl-ACP reductase | NADPH + trans-oct-2-enoyl-[acp] ⇌ NADP(+) + octanoyl-[acp] | cytosol | 1.3.1.9 | Pc14g00740 | 5721123, 11132945
r0838: 3-oxoacyl-[acyl-carrier-protein] synthase | malonyl-[acp] + octanoyl-[acp] → 3-oxodecanoyl-[acp] + acyl-carrier protein + CO2 | cytosol | 2.3.1.41 | Pc14g00750 or Pc21g10840 or Pc22g09030 | 5721123, 11132945
r0839: 3-oxoacyl-[acyl-carrier-protein] reductase | 3-oxodecanoyl-[acp] + NADPH ⇌ 3-hydroxydecanoyl-[acp] + NADP(+) | cytosol | 1.1.1.100 | Pc16g05150 or Pc16g12960 or Pc21g10840 or Pc21g17680 or Pc21g20220 or Pc21g21810 | 5721123, 11132945
r0840: 3-hydroxypalmitoyl-[acyl-carrier-protein] dehydratase | 3-hydroxydecanoyl-[acp] ⇌ H2O + trans-dec-2-enoyl-[acp] | cytosol | 4.2.1.61 | Pc14g00740 | 5721123, 11132945
r0841: enoyl-ACP reductase | decanoyl-[acp] + NADP(+) ⇌ NADPH + trans-dec-2-enoyl-[acp] | cytosol | 1.3.1.9 | Pc14g00740 | 5721123, 11132945
r0830: 3-oxoacyl-[acyl-carrier-protein] reductase | 3-hydroxyhexanoyl-[acp] + NADP(+) ⇌ 3-oxohexanoyl-[acp] + NADPH | cytosol | 1.1.1.100 | Pc16g05150 or Pc16g12960 or Pc21g10840 or Pc21g17680 or Pc21g20220 or Pc21g21810 | 5721123, 11132945
r0844: 3-oxoacyl-[acyl-carrier-protein] reductase | 3-oxolauroyl-[acp] + NADPH ⇌ 3-hydroxylauroyl-[acp] + NADP(+) | cytosol | 1.1.1.100 | Pc16g05150 or Pc16g12960 or Pc21g10840 or Pc21g17680 or Pc21g20220 or Pc21g21810 | 5721123, 11132945
r0845: 3-hydroxypalmitoyl-[acyl-carrier-protein] dehydratase | 3-hydroxylauroyl-[acp] ⇌ H2O + trans-dodec-2-enoyl-[acp] | cytosol | 4.2.1.61 | Pc14g00740 | 5721123, 11132945
r0846: enoyl-ACP reductase | lauroyl-[acp] + NADP(+) ⇌ NADPH + trans-dodec-2-enoyl-[acp] | cytosol | 1.3.1.9 | Pc14g00740 | 5721123, 11132945
r0847: 3-oxoacyl-[acyl-carrier-protein] reductase | 3-hydroxybutyryl-[acp] + NADP(+) ⇌ acetoacetyl-[acp] + NADPH | cytosol | 1.1.1.100 | Pc16g05150 or Pc16g12960 or Pc21g10840 or Pc21g17680 or Pc21g20220 or Pc21g21810 | 5721123, 11132945
r0849: 3-oxoacyl-[acyl-carrier-protein] reductase | 3-oxomyristoyl-[acp] + NADPH ⇌ 3-hydroxymyristoyl-[acp] + NADP(+) | cytosol | 1.1.1.100 | Pc16g05150 or Pc16g12960 or Pc21g10840 or Pc21g17680 or Pc21g20220 or Pc21g21810 | 5721123, 11132945
r0850: 3-hydroxypalmitoyl-[acyl-carrier-protein] dehydratase | 3-hydroxymyristoyl-[acp] ⇌ H2O + trans-tetradec-2-enoyl-[acp] | cytosol | 4.2.1.61 | Pc14g00740 | 5721123, 11132945
r0851: enoyl-ACP reductase | myristoyl-[acp] + NADP(+) ⇌ NADPH + trans-tetradec-2-enoyl-[acp] | cytosol | 1.3.1.9 | Pc14g00740 | 5721123, 11132945
r0854: 3-oxoacyl-[acyl-carrier-protein] reductase | 3-oxopalmitoyl-[acp] + NADPH ⇌ 3-hydroxypalmitoyl-[acp] + NADP(+) | cytosol | 1.1.1.100 | Pc16g05150 or Pc16g12960 or Pc21g10840 or Pc21g17680 or Pc21g20220 or Pc21g21810 | 5721123, 11132945
r0855: 3-hydroxypalmitoyl-[acyl-carrier-protein] dehydratase | 3-hydroxypalmitoyl-[acp] ⇌ H2O + trans-hexadec-2-enoyl-[acp] | cytosol | 4.2.1.61 | Pc14g00740 | 5721123, 11132945
r0856: enoyl-ACP reductase | NADP(+) + palmitoyl-[acp] ⇌ NADPH + trans-hexadec-2-enoyl-[acp] | cytosol | 1.3.1.9 | Pc14g00740 | 5721123, 11132945
r0857: enoyl-ACP reductase | NADPH + trans-but-2-enoyl-[acp] ⇌ butyryl-[acp] + NADP(+) | cytosol | 1.3.1.9 | Pc14g00740 | 5721123, 11132945
r0829: 3-oxoacyl-[acyl-carrier-protein] synthase | butyryl-[acp] + malonyl-[acp] → 3-oxohexanoyl-[acp] + acyl-carrier protein + CO2 | cytosol | 2.3.1.41 | Pc14g00750 or Pc21g10840 or Pc22g09030 | 5721123, 11132945
r0860: 3-oxoacyl-[acyl-carrier-protein] reductase | 3-oxostearoyl-[acp] + NADPH ⇌ 3-hydroxystearoyl-[acp] + NADP(+) | cytosol | 1.1.1.100 | Pc16g05150 or Pc16g12960 or Pc21g10840 or Pc21g17680 or Pc21g20220 or Pc21g21810 | 5721123, 11132945
r0862: 3-hydroxypalmitoyl-[acyl-carrier-protein] dehydratase | 3-hydroxystearoyl-[acp] ⇌ H2O + trans-octadec-2-enoyl-[acp] | cytosol | 4.2.1.61 | Pc14g00740 | 5721123, 11132945
r0864: enoyl-ACP reductase | NADP(+) + stearoyl-[acp] ⇌ NADPH + trans-octadec-2-enoyl-[acp] | cytosol | 1.3.1.9 | Pc14g00740 | 5721123, 11132945
r0861: 3-oxoacyl-[acyl-carrier-protein] reductase | 3-oxoicosanoyl-[acp] + NADPH ⇌ 3-hydroxyicosanoyl-[acp] + NADP(+) | cytosol | 1.1.1.100 | Pc16g05150 or Pc16g12960 or Pc21g10840 or Pc21g17680 or Pc21g20220 or Pc21g21810 | 5721123, 11132945
r0863: 3-hydroxypalmitoyl-[acyl-carrier-protein] dehydratase | 3-hydroxyicosanoyl-[acp] ⇌ H2O + trans-C20-2-enoyl-[acp] | cytosol | 4.2.1.61 | Pc14g00740 | 5721123, 11132945
r0865: enoyl-ACP reductase | icosanoyl-[acp] + NADP(+) ⇌ NADPH + trans-C20-2-enoyl-[acp] | cytosol | 1.3.1.9 | Pc14g00740 | 5721123, 11132945
r0842: 3-oxoacyl-[acyl-carrier-protein] synthase | acetyl-[acp] + malonyl-[acp] → acetoacetyl-[acp] + acyl-carrier protein + CO2 | cytosol | 2.3.1.41 | Pc14g00750 or Pc21g10840 or Pc22g09030 | 5721123, 11132945
r0843: 3-oxoacyl-[acyl-carrier-protein] synthase | decanoyl-[acp] + malonyl-[acp] → 3-oxolauroyl-[acp] + acyl-carrier protein + CO2 | cytosol | 2.3.1.41 | Pc14g00750 or Pc21g10840 or Pc22g09030 | 5721123, 11132945
r0848: 3-oxoacyl-[acyl-carrier-protein] synthase | lauroyl-[acp] + malonyl-[acp] → 3-oxomyristoyl-[acp] + acyl-carrier protein + CO2 | cytosol | 2.3.1.41 | Pc14g00750 or Pc21g10840 or Pc22g09030 | 5721123, 11132945
r0852: 3-hydroxypalmitoyl-[acyl-carrier-protein] dehydratase | 3-hydroxybutyryl-[acp] ⇌ H2O + trans-but-2-enoyl-[acp] | cytosol | 4.2.1.61 | Pc14g00740 | 5721123, 11132945
r0853: 3-oxoacyl-[acyl-carrier-protein] synthase | malonyl-[acp] + myristoyl-[acp] → 3-oxopalmitoyl-[acp] + acyl-carrier protein + CO2 | cytosol | 2.3.1.41 | Pc14g00750 or Pc21g10840 or Pc22g09030 | 5721123, 11132945
r0858: 3-oxoacyl-[acyl-carrier-protein] synthase | malonyl-[acp] + palmitoyl-[acp] → 3-oxostearoyl-[acp] + acyl-carrier protein + CO2 | cytosol | 2.3.1.41 | Pc14g00750 or Pc21g10840 or Pc22g09030 | 5721123, 11132945
r0859: 3-oxoacyl-[acyl-carrier-protein] synthase | malonyl-[acp] + stearoyl-[acp] → 3-oxoicosanoyl-[acp] + acyl-carrier protein + CO2 | cytosol | 2.3.1.41 | Pc14g00750 or Pc21g10840 or Pc22g09030 | 5721123, 11132945